A KEGG organism pathway
Organism: Synechococcus sp. LA31 (Prokaryotes > Bacteria > Cyanobacteriota > Synechococcus)
Projected from a reference pathway through KEGG orthologs, so not all of it need apply to this organism.
Only part of this genome's gene assignments is listed here.

[Reaction sequence 1]
(1) CO2 + D-Ribulose 1,5-bisphosphate => 3-Phospho-D-glycerate. D-Ribulose 1,5-bisphosphate + CO2 + H2O <=> 2 3-Phospho-D-glycerate (R00024, EC 4.1.1.39). Catalysed by ribulose-bisphosphate carboxylase large chain: KJJ24_02210; ribulose-bisphosphate carboxylase small chain: KJJ24_02205.
(2) 3-Phospho-D-glycerate => 3-Phospho-D-glyceroyl phosphate. ATP + 3-Phospho-D-glycerate <=> ADP + 3-Phospho-D-glyceroyl phosphate (R01512, EC 2.7.2.3). Catalysed by phosphoglycerate kinase: KJJ24_12945.
(3) 3-Phospho-D-glyceroyl phosphate => D-Glyceraldehyde 3-phosphate. D-Glyceraldehyde 3-phosphate + Orthophosphate + NAD+ <=> 3-Phospho-D-glyceroyl phosphate + NADH + H+ (R01061, EC 1.2.1.12, 1.2.1.59). Catalysed by glyceraldehyde 3-phosphate dehydrogenase (phosphorylating): gap (KJJ24_07090); glyceraldehyde-3-phosphate dehydrogenase (NAD(P)+) (phosphorylating): gap (KJJ24_11755). Alternatively: D-Glyceraldehyde 3-phosphate + Orthophosphate + NADP+ <=> 3-Phospho-D-glyceroyl phosphate + NADPH + H+ (R01063, EC 1.2.1.59). Catalysed by glyceraldehyde-3-phosphate dehydrogenase (NAD(P)+) (phosphorylating): gap.
(4) D-Glyceraldehyde 3-phosphate <=> Glycerone phosphate (R01015, EC 5.3.1.1). Catalysed by triosephosphate isomerase (TIM): tpiA (KJJ24_05720).
(5) D-Glyceraldehyde 3-phosphate + Glycerone phosphate => D-Fructose 1,6-bisphosphate. D-Fructose 1,6-bisphosphate <=> Glycerone phosphate + D-Glyceraldehyde 3-phosphate (R01068, EC 4.1.2.13). Catalysed by fructose-bisphosphate aldolase, class I: KJJ24_04925; fructose-bisphosphate aldolase, class II: fba (KJJ24_05320).
(6) D-Fructose 1,6-bisphosphate => D-Fructose 6-phosphate. D-Fructose 1,6-bisphosphate + H2O <=> D-Fructose 6-phosphate + Orthophosphate (R00762, EC 3.1.3.11). Catalysed by fructose-1,6-bisphosphatase II / sedoheptulose-1,7-bisphosphatase: glpX (KJJ24_03905).
(7) D-Fructose 6-phosphate + D-Glyceraldehyde 3-phosphate <=> D-Erythrose 4-phosphate + D-Xylulose 5-phosphate (R01067, EC 2.2.1.1). Catalysed by transketolase: tkt (KJJ24_11030).
(8) D-Erythrose 4-phosphate + Glycerone phosphate => Sedoheptulose 1,7-bisphosphate. Sedoheptulose 1,7-bisphosphate <=> Glycerone phosphate + D-Erythrose 4-phosphate (R01829, EC 4.1.2.13). Catalysed by fructose-bisphosphate aldolase, class I: KJJ24_04925; fructose-bisphosphate aldolase, class II: fba.
(9) From the product of step 7: D-Erythrose 4-phosphate + D-Fructose 6-phosphate => Sedoheptulose 7-phosphate + D-Glyceraldehyde 3-phosphate. Sedoheptulose 7-phosphate + D-Glyceraldehyde 3-phosphate <=> D-Erythrose 4-phosphate + D-Fructose 6-phosphate (R08575, EC 2.2.1.2). Catalysed by transaldolase: KJJ24_02910, KJJ24_06185.
(10) From the product of step 8: Sedoheptulose 1,7-bisphosphate => Sedoheptulose 7-phosphate. Sedoheptulose 1,7-bisphosphate + H2O <=> Sedoheptulose 7-phosphate + Orthophosphate (R01845, EC 3.1.3.11, 3.1.3.37). Catalysed by fructose-1,6-bisphosphatase II / sedoheptulose-1,7-bisphosphatase: glpX.
(11) Sedoheptulose 7-phosphate + D-Glyceraldehyde 3-phosphate <=> D-Ribose 5-phosphate + D-Xylulose 5-phosphate (R01641, EC 2.2.1.1). Catalysed by transketolase: tkt.
(12) D-Ribose 5-phosphate <=> D-Ribulose 5-phosphate (R01056, EC 5.3.1.6). Catalysed by ribose 5-phosphate isomerase A: rpiA (KJJ24_14105).
(13) From the product of step 11: D-Xylulose 5-phosphate => D-Ribulose 5-phosphate. D-Ribulose 5-phosphate <=> D-Xylulose 5-phosphate (R01529, EC 5.1.3.1). Catalysed by ribulose-phosphate 3-epimerase: KJJ24_03900.
(14) D-Ribulose 5-phosphate => D-Ribulose 1,5-bisphosphate. ATP + D-Ribulose 5-phosphate <=> ADP + D-Ribulose 1,5-bisphosphate (R01523, EC 2.7.1.19). Catalysed by phosphoribulokinase: KJJ24_05290.

[Further reactions]
- Phosphoenolpyruvate => Oxaloacetate. Orthophosphate + Oxaloacetate <=> H2O + Phosphoenolpyruvate + CO2 (R00345, EC 4.1.1.31). Catalysed by phosphoenolpyruvate carboxylase: ppc (KJJ24_09495).

This pathway is Carbon fixation in photosynthetic organisms - Synechococcus sp. LA31.
KEGG pathway synl00710
Class: Metabolism > Energy metabolism

[Modules complete in this genome]
- Reductive pentose phosphate cycle (Calvin cycle) (M00165)
